Glycine, serine and threonine metabolism in Lactiplantibacillus plantarum
Subsystem of Lactobacillus plantarum strain P14 (Tjmoutinho/Lactobacillus), a genome-scale metabolic model of Lactiplantibacillus plantarum. It holds 21 reactions and 29 genes.
The model file names no subsystems; reactions are grouped by the subsystem or pathway that their identifiers have in BiGG, VMH, KEGG or MetaCyc, so a group may be only a fragment of its pathway.

reaction | equation | compartment | EC | gene rule | PMID
rxn00337_c: ATP:L-aspartate 4-phosphotransferase | ATP + L-Aspartate ⇌ ADP + 4-Phospho-L-aspartate | cytosol | 2.7.2.4 | (1590_._351_._peg_._2488 or 1590_._351_._peg_._3166) or 1590_._351_._peg_._3254 | -
rxn01643_c: L-Aspartate-4-semialdehyde:NADP+ oxidoreductase (phosphorylating) | NADPH + H+ + 4-Phospho-L-aspartate → NADP + Phosphate + L-Aspartate4-semialdehyde | cytosol | 1.2.1.11 | 1590_._351_._peg_._2357 or 1590_._351_._peg_._2357 | -
rxn01301_c: L-Homoserine:NAD+ oxidoreductase | NAD + L-Homoserine ⇌ NADH + H+ + L-Aspartate4-semialdehyde | cytosol | 1.1.1.3 | (1590_._351_._peg_._2387 or 1590_._351_._peg_._3061) or (1590_._351_._peg_._2387 or 1590_._351_._peg_._3061) | -
rxn01302_c: L-Homoserine:NADP+ oxidoreductase | NADP + L-Homoserine ⇌ NADPH + H+ + L-Aspartate4-semialdehyde | cytosol | 1.1.1.3 | (1590_._351_._peg_._2387 or 1590_._351_._peg_._3061) or (1590_._351_._peg_._2387 or 1590_._351_._peg_._3061) | -
rxn01102_c: ATP:(R)-glycerate 3-phosphotransferase | ATP + Glycerate ⇌ ADP + H+ + 3-Phosphoglycerate | cytosol | 2.7.1.31 | 1590_._351_._peg_._873 | -
rxn01101_c: 3-Phospho-D-glycerate:NAD+ 2-oxidoreductase | NAD + 3-Phosphoglycerate ⇌ NADH + H+ + 3-Phosphonooxypyruvate | cytosol | 1.1.1.95 | 1590_._351_._peg_._1693 or 1590_._351_._peg_._2184 | -
rxn02914_c: 3-Phosphoserine:2-oxoglutarate aminotransferase | 2-Oxoglutarate + phosphoserine ⇌ L-Glutamate + 3-Phosphonooxypyruvate | cytosol | 2.6.1.52 | 1590_._351_._peg_._1694 | -
rxn01013_c: D-Glycerate:NADP+ 2-oxidoreductase | NADP + Glycerate ⇌ NADPH + H+ + Hydroxypyruvate | cytosol | 1.1.1.79, 1.1.1.81 | 1590_._351_._peg_._2723 or 1590_._351_._peg_._2723 | -
rxn01011_c: D-Glycerate:NAD+ 2-oxidoreductase | NAD + Glycerate ⇌ NADH + H+ + Hydroxypyruvate | cytosol | 1.1.1.26, 1.1.1.29, 1.1.1.81 | 1590_._351_._peg_._2723 or 1590_._351_._peg_._2723 or 1590_._351_._peg_._2723 | -
rxn01300_c: ATP:L-homoserine O-phosphotransferase | ATP + L-Homoserine ⇌ ADP + H+ + O-Phospho-L-homoserine | cytosol | 2.7.1.39 | 1590_._351_._peg_._3060 | -
rxn01069_c: O-phospho-L-homoserine phosphate-lyase (adding water;L-threonine-forming) | H2O + O-Phospho-L-homoserine → Phosphate + L-Threonine | cytosol | 4.2.3.1, 4.2.99.2 | 1590_._351_._peg_._2211 | -
rxn00404_c: L-Arginine:glycine amidinotransferase | Glycine + L-Arginine ⇌ Ornithine + Glycocyamine | cytosol | 2.1.4.1 | 1590_._351_._peg_._1395 | -
rxn12191_c: rxn12191 | NADP + Choline ⇌ NADPH + H+ + Betaine aldehyde | cytosol | 1.1.1.-, 1.1.1.1 | 1590_._351_._peg_._1493 or 1590_._351_._peg_._1805 or 1590_._351_._peg_._1951 or 1590_._351_._peg_._2097 or 1590_._351_._peg_._336 | -
rxn10770_c: choline dehydrogenase | NAD + Choline ⇌ NADH + H+ + Betaine aldehyde | cytosol | 1.1.1.1 | 1590_._351_._peg_._1493 or 1590_._351_._peg_._1805 or 1590_._351_._peg_._1951 or 1590_._351_._peg_._2097 or 1590_._351_._peg_._336 | -
rxn00742_c: L-cystathionine cysteine-lyase (deaminating; 2-oxobutanoate-forming) | H2O + Cystathionine → NH3 + L-Cysteine + 2-Oxobutyrate | cytosol | 4.4.1.1 | 1590_._351_._peg_._1738 | -
rxn05909_c: L-serine hydro-lyase (adding hydrogen sulfide, L-cysteine-forming) | L-Serine + H+ + H2S ⇌ H2O + L-Cysteine | cytosol | 4.2.1.22 | 1590_._351_._peg_._1739 | -
rxn00166_c: D-serine ammonia-lyase | D-Serine → NH3 + Pyruvate | cytosol | 4.3.1.18 | 1590_._351_._peg_._2196 | -
rxn00165_c: L-serine ammonia-lyase | L-Serine → NH3 + Pyruvate | cytosol | 4.2.1.13, 4.3.1.17, 4.3.1.19 | 1590_._351_._peg_._3280 and 1590_._351_._peg_._3281 | -
rxn00692_c: 5,10-Methylenetetrahydrofolate:glycine hydroxymethyltransferase | H2O + Glycine + 5-10-Methylenetetrahydrofolate ⇌ L-Serine + Tetrahydrofolate | cytosol | 2.1.2.1 | 1590_._351_._peg_._3104 | -
rxn01964_c: L-serine hydro-lyase [adding 1-C-(indol-3-yl)glycerol 3-phosphate; L-tryptophan and glyceraldehyde-3-phosphate-forming] | L-Serine + Indoleglycerol phosphate → H2O + L-Tryptophan + Glyceraldehyde3-phosphate | cytosol | 4.2.1.20 | (1590_._351_._peg_._330 or 1590_._351_._peg_._331) and 1590_._351_._peg_._332 | -
rxn06600_c: S-aminomethyldihydrolipoylprotein:(6S)-tetrahydrofolate aminomethyltransferase (ammonia-forming) | Tetrahydrofolate + S-Aminomethyldihydrolipoylprotein → NH3 + 5-10-Methylenetetrahydrofolate + Dihydrolipolprotein | cytosol | 2.1.2.10 | 1590_._351_._peg_._2245 | -

Genes: 1590_._351_._peg_._3280, 1590_._351_._peg_._3281, 1590_._351_._peg_._2488, 1590_._351_._peg_._3166, 1590_._351_._peg_._3254, 1590_._351_._peg_._873, 1590_._351_._peg_._3104, 1590_._351_._peg_._2387, 1590_._351_._peg_._3061, 1590_._351_._peg_._2357, 1590_._351_._peg_._2723, 1590_._351_._peg_._3060, 1590_._351_._peg_._1395, 1590_._351_._peg_._1493, 1590_._351_._peg_._1805, 1590_._351_._peg_._1951, 1590_._351_._peg_._2097, 1590_._351_._peg_._336, 1590_._351_._peg_._2211, 1590_._351_._peg_._1739, 1590_._351_._peg_._1693, 1590_._351_._peg_._2184, 1590_._351_._peg_._2245, 1590_._351_._peg_._1738, 1590_._351_._peg_._2196, 1590_._351_._peg_._330, 1590_._351_._peg_._331, 1590_._351_._peg_._332, 1590_._351_._peg_._1694